Pathway: Carbon metabolism - Bacillus thuringiensis serovar thuringiensis IS5056
KEGG pathway btht01200
Organism: Bacillus thuringiensis serovar thuringiensis IS5056 (Prokaryotes > Bacteria > Bacilli > Bacillus)
Projected from a reference pathway through KEGG orthologs, so not all of it need apply to this organism.
Only part of this genome's gene assignments is listed here.
Class: Pathway map

Carbon metabolism is the most basic aspect of life. This map presents an overall view of central carbon metabolism, where the number of carbons is shown for each compound denoted by a circle, excluding a cofactor (CoA, CoM, THF, or THMPT) that is replaced by an asterisk. The map contains carbon utilization pathways of glycolysis (map00010), pentose phosphate pathway (map00030), and citrate cycle (map00020), and six known carbon fixation pathways (map00710 and map00720) as well as some pathways of methane metabolism (map00680). The six carbon fixation pathways are: (1) reductive pentose phosphate cycle (Calvin cycle) in plants and cyanobacteria that perform oxygenic photosynthesis, (2) reductive citrate cycle in photosynthetic green sulfur bacteria and some chemolithoautotrophs, (3) 3-hydroxypropionate bi-cycle in photosynthetic green nonsulfur bacteria, two variants of 4-hydroxybutyrate pathways in Crenarchaeota called (4) hydroxypropionate-hydroxybutyrate cycle and (5) dicarboxylate-hydroxybutyrate cycle, and (6) reductive acetyl-CoA pathway in methanogenic bacteria.

[Glycolysis (Embden-Meyerhof pathway), glucose => pyruvate (module M00001, complete in this genome)]
1) alpha-D-Glucose => alpha-D-Glucose 6-phosphate. ATP + alpha-D-Glucose <=> ADP + alpha-D-Glucose 6-phosphate (R01786, EC 2.7.1.2). Catalysed by glucokinase: H175_ch4350.
2) alpha-D-Glucose 6-phosphate <=> D-Fructose 6-phosphate (R13199, EC 5.3.1.9). Catalysed by glucose-6-phosphate isomerase: H175_ch4984.
3) D-Fructose 6-phosphate => D-Fructose 1,6-bisphosphate. ATP + D-Fructose 6-phosphate <=> ADP + D-Fructose 1,6-bisphosphate (R00756, EC 2.7.1.11). Catalysed by 6-phosphofructokinase 1: H175_ch4693.
4) D-Fructose 1,6-bisphosphate <=> Glycerone phosphate + D-Glyceraldehyde 3-phosphate (R01068, EC 4.1.2.13). Catalysed by fructose-bisphosphate aldolase, class II: H175_ch5464.
5) Glycerone phosphate <=> D-Glyceraldehyde 3-phosphate. D-Glyceraldehyde 3-phosphate <=> Glycerone phosphate (R01015, EC 5.3.1.1). Catalysed by triosephosphate isomerase (TIM): H175_ch5247.
6) D-Glyceraldehyde 3-phosphate <=> 3-Phospho-D-glyceroyl phosphate. D-Glyceraldehyde 3-phosphate + Orthophosphate + NAD+ <=> 3-Phospho-D-glyceroyl phosphate + NADH + H+ (R01061, EC 1.2.1.12, 1.2.1.59). Catalysed by glyceraldehyde 3-phosphate dehydrogenase (phosphorylating): H175_ch5249; glyceraldehyde-3-phosphate dehydrogenase (NAD(P)+) (phosphorylating): H175_ch4676. Alternatively: D-Glyceraldehyde 3-phosphate + Orthophosphate + NADP+ <=> 3-Phospho-D-glyceroyl phosphate + NADPH + H+ (R01063, EC 1.2.1.59). Catalysed by glyceraldehyde-3-phosphate dehydrogenase (NAD(P)+) (phosphorylating): H175_ch4676.
7) 3-Phospho-D-glyceroyl phosphate <=> 3-Phospho-D-glycerate. ATP + 3-Phospho-D-glycerate <=> ADP + 3-Phospho-D-glyceroyl phosphate (R01512, EC 2.7.2.3). Catalysed by phosphoglycerate kinase: H175_ch5248.
8) 3-Phospho-D-glycerate <=> 2-Phospho-D-glycerate. 2-Phospho-D-glycerate <=> 3-Phospho-D-glycerate (R01518, EC 5.4.2.11, 5.4.2.12). Catalysed by 2,3-bisphosphoglycerate-dependent phosphoglycerate mutase: H175_328p007, H175_ch1645, H175_ch2047, H175_ch2433, H175_ch3746, H175_ch5112; 2,3-bisphosphoglycerate-independent phosphoglycerate mutase: H175_ch5246.
9) 2-Phospho-D-glycerate <=> Phosphoenolpyruvate. 2-Phospho-D-glycerate <=> Phosphoenolpyruvate + H2O (R00658, EC 4.2.1.11). Catalysed by enolase 1/2/3: H175_ch5245.
10) Phosphoenolpyruvate => Pyruvate. ATP + Pyruvate <=> ADP + Phosphoenolpyruvate (R00200, EC 2.7.1.40). Catalysed by pyruvate kinase: H175_ch3303, H175_ch4692.

[Citrate cycle (TCA cycle, Krebs cycle) (module M00009, complete in this genome)]
1) Acetyl-CoA + Oxaloacetate <=> Citrate. Citrate + CoA <=> Acetyl-CoA + H2O + Oxaloacetate (R00351, EC 2.3.3.1). Catalysed by citrate synthase: H175_ch2284, H175_ch4688.
2) Citrate => Isocitrate. Citrate <=> cis-Aconitate + H2O (R01325, EC 4.2.1.3). Catalysed by aconitate hydratase: H175_ch3621. Then: Isocitrate <=> cis-Aconitate + H2O (R01900, EC 4.2.1.3). Catalysed by aconitate hydratase: H175_ch3621. Alternatively: Citrate <=> Isocitrate (R01324, EC 4.2.1.3). Catalysed by aconitate hydratase: H175_ch3621.
3) Isocitrate => 2-Oxoglutarate. Isocitrate + NADP+ <=> Oxalosuccinate + NADPH + H+ (R01899, EC 1.1.1.42). Catalysed by isocitrate dehydrogenase: H175_ch4687. Then: Oxalosuccinate <=> 2-Oxoglutarate + CO2 (R00268, EC 1.1.1.42). Catalysed by isocitrate dehydrogenase: H175_ch4687. Alternatively: Isocitrate + NADP+ <=> 2-Oxoglutarate + CO2 + NADPH + H+ (R00267, EC 1.1.1.42). Catalysed by isocitrate dehydrogenase: H175_ch4687.
4) 2-Oxoglutarate + Enzyme N6-(lipoyl)lysine => [Dihydrolipoyllysine-residue succinyltransferase] S-succinyldihydrolipoyllysine. 2-Oxoglutarate + Thiamin diphosphate <=> 3-Carboxy-1-hydroxypropyl-ThPP + CO2 (R00621, EC 1.2.4.2). Catalysed by 2-oxoglutarate dehydrogenase E1 component: H175_ch1207. Then: 3-Carboxy-1-hydroxypropyl-ThPP + Enzyme N6-(lipoyl)lysine <=> [Dihydrolipoyllysine-residue succinyltransferase] S-succinyldihydrolipoyllysine + Thiamin diphosphate (R03316, EC 1.2.4.2). Catalysed by 2-oxoglutarate dehydrogenase E1 component: H175_ch1207. Alternatively: 2-Oxoglutarate + Enzyme N6-(lipoyl)lysine <=> [Dihydrolipoyllysine-residue succinyltransferase] S-succinyldihydrolipoyllysine + CO2 (R01700, EC 1.2.4.2). Catalysed by 2-oxoglutarate dehydrogenase E1 component: H175_ch1207.
5) [Dihydrolipoyllysine-residue succinyltransferase] S-succinyldihydrolipoyllysine => Succinyl-CoA + Enzyme N6-(dihydrolipoyl)lysine. Succinyl-CoA + Enzyme N6-(dihydrolipoyl)lysine <=> CoA + [Dihydrolipoyllysine-residue succinyltransferase] S-succinyldihydrolipoyllysine (R02570, EC 2.3.1.61). Catalysed by 2-oxoglutarate dehydrogenase E2 component (dihydrolipoamide succinyltransferase): H175_ch1206.
6) Enzyme N6-(dihydrolipoyl)lysine => Enzyme N6-(lipoyl)lysine. Enzyme N6-(dihydrolipoyl)lysine + NAD+ <=> Enzyme N6-(lipoyl)lysine + NADH + H+ (R07618, EC 1.8.1.4). Catalysed by dihydrolipoyl dehydrogenase: H175_ch2814, H175_ch4037, H175_ch4245.
* Alternative to steps 4-5: 2-Oxoglutarate <=> Succinyl-CoA. 2 Reduced ferredoxin + Succinyl-CoA + CO2 + 2 H+ <=> 2 Oxidized ferredoxin + 2-Oxoglutarate + CoA (R01197, EC 1.2.7.11, 1.2.7.3). Catalysed by 2-oxoglutarate/2-oxoacid ferredoxin oxidoreductase subunit alpha: H175_ch3777; 2-oxoglutarate/2-oxoacid ferredoxin oxidoreductase subunit beta: H175_ch3776.
7) Succinyl-CoA <=> Succinate. ATP + Succinate + CoA <=> ADP + Orthophosphate + Succinyl-CoA (R00405, EC 6.2.1.5). Catalysed by succinyl-CoA synthetase alpha subunit: H175_ch3895; succinyl-CoA synthetase beta subunit: H175_ch3896. Alternatively: Succinyl-CoA + Acetate <=> Acetyl-CoA + Succinate (R10343, EC 2.8.3.18). Catalysed by succinyl-CoA:acetate CoA-transferase: H175_ch1749.
8) Succinate <=> Fumarate. Quinone + Succinate <=> Hydroquinone + Fumarate (R02164, EC 1.3.5.1). Catalysed by succinate dehydrogenase flavoprotein subunit: H175_ch4609; succinate dehydrogenase iron-sulfur subunit: H175_ch4608; succinate dehydrogenase cytochrome b subunit: H175_ch4610.
9) Fumarate <=> (S)-Malate. (S)-Malate <=> Fumarate + H2O (R01082, EC 4.2.1.2). Catalysed by fumarate hydratase, class I: H175_ch0411; fumarate hydratase, class II: H175_ch1667.
10) (S)-Malate => Oxaloacetate. (S)-Malate + NAD+ <=> Oxaloacetate + NADH + H+ (R00342, EC 1.1.1.37). Catalysed by malate dehydrogenase: H175_ch4686. Alternatively: (S)-Malate + Quinone <=> Oxaloacetate + Hydroquinone (R00361, EC 1.1.5.4). Catalysed by malate dehydrogenase (quinone): H175_ch3010.

[Pentose phosphate pathway, oxidative phase, glucose-6P => ribulose-5P (module M00006, complete in this genome)]
1) beta-D-Glucose 6-phosphate => D-Glucono-1,5-lactone 6-phosphate. beta-D-Glucose 6-phosphate + NADP+ <=> D-Glucono-1,5-lactone 6-phosphate + NADPH + H+ (R02736, EC 1.1.1.363, 1.1.1.49). Catalysed by glucose-6-phosphate 1-dehydrogenase: H175_ch3358. Alternatively: beta-D-Glucose 6-phosphate + NAD+ <=> D-Glucono-1,5-lactone 6-phosphate + NADH + H+ (R10907, EC 1.1.1.363). Catalysed by glucose-6-phosphate 1-dehydrogenase: H175_ch3358.
2) D-Glucono-1,5-lactone 6-phosphate => 6-Phospho-D-gluconate. D-Glucono-1,5-lactone 6-phosphate + H2O <=> 6-Phospho-D-gluconate (R02035, EC 3.1.1.31). Catalysed by 6-phosphogluconolactonase: H175_ch3352.
3) 6-Phospho-D-gluconate => D-Ribulose 5-phosphate. 6-Phospho-D-gluconate + NADP+ <=> D-Ribulose 5-phosphate + CO2 + NADPH + H+ (R01528, EC 1.1.1.44). Catalysed by 6-phosphogluconate dehydrogenase: H175_ch3356. Alternatively: 6-Phospho-D-gluconate + NAD+ <=> D-Ribulose 5-phosphate + CO2 + NADH + H+ (R10221, EC 1.1.1.343). Catalysed by 6-phosphogluconate dehydrogenase: H175_ch3356.

[Glyoxylate cycle (module M00012, complete in this genome)]
1) Acetyl-CoA + Oxaloacetate <=> Citrate. Reaction R00351 (H175_ch2284, H175_ch4688), as in step 1 of module M00009.
2) Citrate => cis-Aconitate. Reaction R01325 (H175_ch3621), as in step 2 of module M00009.
3) cis-Aconitate => Isocitrate. Reaction R01900 (H175_ch3621), as in step 2 of module M00009.
4) Isocitrate => Glyoxylate. Isocitrate <=> Succinate + Glyoxylate (R00479, EC 4.1.3.1). Catalysed by isocitrate/methylisocitrate lyase: H175_ch1078.
5) Acetyl-CoA + Glyoxylate <=> (S)-Malate. (S)-Malate + CoA <=> Acetyl-CoA + H2O + Glyoxylate (R00472, EC 2.3.3.9). Catalysed by malate synthase: H175_ch1077.
6) (S)-Malate <=> Oxaloacetate. Reaction R00342 (H175_ch4686), as in step 10 of module M00009.

[Glycine cleavage system (module M00621, complete in this genome)]
1) Glycine + Lipoylprotein <=> [Protein]-S8-aminomethyldihydrolipoyllysine + CO2 (R03425, EC 1.4.4.2). Catalysed by glycine cleavage system P protein (glycine dehydrogenase) subunit 1: H175_ch4309; glycine cleavage system P protein (glycine dehydrogenase) subunit 2: H175_ch4308.
2) [Protein]-S8-aminomethyldihydrolipoyllysine + Tetrahydrofolate <=> Dihydrolipoylprotein + 5,10-Methylenetetrahydrofolate + Ammonia (R04125, EC 2.1.2.10). Catalysed by glycine cleavage system T protein (aminomethyltransferase): H175_ch4310.
3) Dihydrolipoylprotein => Lipoylprotein. Dihydrolipoylprotein + NAD+ <=> Lipoylprotein + NADH + H+ (R03815, EC 1.8.1.4). Catalysed by dihydrolipoyl dehydrogenase: H175_ch2814, H175_ch4037, H175_ch4245.
4) From the substrate of step 2: Glycine + Tetrahydrofolate => Ammonia + 5,10-Methylenetetrahydrofolate. Glycine + Tetrahydrofolate + NAD+ <=> 5,10-Methylenetetrahydrofolate + Ammonia + CO2 + NADH + H+ (R01221, EC 1.4.1.27). Catalysed by glycine cleavage system P protein (glycine dehydrogenase) subunit 1: H175_ch4309; glycine cleavage system P protein (glycine dehydrogenase) subunit 2: H175_ch4308; dihydrolipoyl dehydrogenase: H175_ch2814, H175_ch4037, H175_ch4245; glycine cleavage system T protein (aminomethyltransferase): H175_ch4310; glycine cleavage system H protein: H175_ch5131.

[Cysteine biosynthesis, serine => cysteine (module M00021, complete in this genome)]
1) L-Serine => O-Acetyl-L-serine. L-Serine + Acetyl-CoA <=> O-Acetyl-L-serine + CoA (R00586, EC 2.3.1.30). Catalysed by serine O-acetyltransferase: H175_ch0085.
2) O-Acetyl-L-serine + Hydrogen sulfide => L-Cysteine. O-Acetyl-L-serine + Hydrogen sulfide <=> L-Cysteine + Acetate (R00897, EC 2.5.1.47). Catalysed by cysteine synthase: H175_ch0063.

[Phosphate acetyltransferase-acetate kinase pathway, acetyl-CoA => acetate (module M00579, complete in this genome)]
1) Acetyl-CoA <=> Acetyl phosphate. Acetyl-CoA + Orthophosphate <=> CoA + Acetyl phosphate (R00230, EC 2.3.1.8). Catalysed by phosphate acetyltransferase: H175_ch5518.
2) Acetyl phosphate <=> Acetate. ATP + Acetate <=> ADP + Acetyl phosphate (R00315, EC 2.7.2.1). Catalysed by acetate kinase: H175_ch4734.

[Reductive pentose phosphate cycle (Calvin cycle) (module M00165, partly present)]
1) CO2 + D-Ribulose 1,5-bisphosphate => 3-Phospho-D-glycerate. Reaction R00024.
2) 3-Phospho-D-glycerate <=> 3-Phospho-D-glyceroyl phosphate. Reaction R01512 (H175_ch5248), as in step 7 of module M00001.
3) 3-Phospho-D-glyceroyl phosphate <=> D-Glyceraldehyde 3-phosphate. Reaction R01061 (H175_ch5249, H175_ch4676), as in step 6 of module M00001. Alternatively: Reaction R01063 (H175_ch4676), as in step 6 of module M00001.
4) D-Glyceraldehyde 3-phosphate <=> Glycerone phosphate. Reaction R01015 (H175_ch5247), as in step 5 of module M00001.
5) D-Glyceraldehyde 3-phosphate + Glycerone phosphate <=> D-Fructose 1,6-bisphosphate. Reaction R01068 (H175_ch5464), as in step 4 of module M00001.
6) D-Fructose 1,6-bisphosphate => D-Fructose 6-phosphate. D-Fructose 1,6-bisphosphate + H2O <=> D-Fructose 6-phosphate + Orthophosphate (R00762, EC 3.1.3.11). Catalysed by fructose-1,6-bisphosphatase II: H175_ch5103, H175_ch5462.
7) D-Fructose 6-phosphate + D-Glyceraldehyde 3-phosphate <=> D-Erythrose 4-phosphate + D-Xylulose 5-phosphate (R01067, EC 2.2.1.1). Catalysed by transketolase: H175_ch3357.
8) D-Erythrose 4-phosphate + Glycerone phosphate => Sedoheptulose 1,7-bisphosphate. Sedoheptulose 1,7-bisphosphate <=> Glycerone phosphate + D-Erythrose 4-phosphate (R01829, EC 4.1.2.13). Catalysed by fructose-bisphosphate aldolase, class II: H175_ch5464.
9) From the product of step 7: D-Erythrose 4-phosphate + D-Fructose 6-phosphate <=> Sedoheptulose 7-phosphate + D-Glyceraldehyde 3-phosphate. Reaction R08575.
10) From the product of step 8: Sedoheptulose 1,7-bisphosphate => Sedoheptulose 7-phosphate. Reaction R01845.
11) Sedoheptulose 7-phosphate + D-Glyceraldehyde 3-phosphate <=> D-Ribose 5-phosphate + D-Xylulose 5-phosphate (R01641, EC 2.2.1.1). Catalysed by transketolase: H175_ch3357.
12) D-Ribose 5-phosphate <=> D-Ribulose 5-phosphate. Reaction R01056.
13) From the product of step 11: D-Xylulose 5-phosphate <=> D-Ribulose 5-phosphate. Reaction R01529.
14) D-Ribulose 5-phosphate => D-Ribulose 1,5-bisphosphate. Reaction R01523.

[Reductive citrate cycle (Arnon-Buchanan cycle) (module M00173, partly present)]
1) Acetyl-CoA <=> Pyruvate. 2 Reduced ferredoxin + Acetyl-CoA + CO2 + 2 H+ <=> 2 Oxidized ferredoxin + Pyruvate + CoA (R01196, EC 1.2.7.11). Catalysed by 2-oxoglutarate/2-oxoacid ferredoxin oxidoreductase subunit alpha: H175_ch3777; 2-oxoglutarate/2-oxoacid ferredoxin oxidoreductase subunit beta: H175_ch3776.
2) Pyruvate => Phosphoenolpyruvate. Reaction R00199 or R00206.
3) Phosphoenolpyruvate => Oxaloacetate. Reaction R00345.
* Alternative to steps 2-3: Pyruvate => Oxaloacetate. ATP + Pyruvate + HCO3- <=> ADP + Orthophosphate + Oxaloacetate (R00344, EC 6.4.1.1). Catalysed by pyruvate carboxylase: H175_ch4015.
4) Oxaloacetate <=> (S)-Malate. Reaction R00342 (H175_ch4686), as in step 10 of module M00009.
5) (S)-Malate <=> Fumarate. Reaction R01082 (H175_ch0411, H175_ch1667), as in step 9 of module M00009.
6) Fumarate <=> Succinate. Reaction R02164 (H175_ch4609, H175_ch4608, H175_ch4610), as in step 8 of module M00009.
7) Succinate <=> Succinyl-CoA. Reaction R00405 (H175_ch3895, H175_ch3896), as in step 7 of module M00009.
8) Succinyl-CoA <=> 2-Oxoglutarate. Reaction R01197 (H175_ch3777, H175_ch3776), as in the alternative to steps 4-5 of module M00009.
9) 2-Oxoglutarate <=> Isocitrate. Reaction R00267 (H175_ch4687), as in step 3 of module M00009.
10) Isocitrate => cis-Aconitate. Reaction R01900 (H175_ch3621), as in step 2 of module M00009.
11) cis-Aconitate => Citrate. Reaction R01325 (H175_ch3621), as in step 2 of module M00009.
12) Citrate => (3S)-Citryl-CoA. Reaction R01322.
13) (3S)-Citryl-CoA => Oxaloacetate + Acetyl-CoA. Reaction R00354.

[Serine biosynthesis, glycerate-3P => serine (module M00020, partly present)]
1) 3-Phospho-D-glycerate => 3-Phosphonooxypyruvate. 3-Phospho-D-glycerate + NAD+ <=> 3-Phosphonooxypyruvate + NADH + H+ (R01513, EC 1.1.1.95). Catalysed by D-3-phosphoglycerate dehydrogenase / 2-oxoglutarate reductase: H175_ch3250.
2) 3-Phosphonooxypyruvate => O-Phospho-L-serine. O-Phospho-L-serine + 2-Oxoglutarate <=> 3-Phosphonooxypyruvate + L-Glutamate (R04173, EC 2.6.1.52). Catalysed by phosphoserine aminotransferase: H175_ch3251.
3) O-Phospho-L-serine => L-Serine. Reaction R00582.

[Further reactions]
* Acetyl-CoA => Malonyl-CoA. ATP + Acetyl-CoA + HCO3- <=> ADP + Orthophosphate + Malonyl-CoA (R00742, EC 6.4.1.2). Catalysed by acetyl-CoA carboxylase, biotin carboxylase subunit: H175_ch2510, H175_ch4266; acetyl-CoA carboxylase carboxyl transferase subunit alpha: H175_ch3034, H175_ch4694; acetyl-CoA carboxylase carboxyl transferase subunit beta: H175_ch4695; acetyl-CoA carboxylase biotin carboxyl carrier protein: H175_ch2511, H175_ch4267.
* (S)-Methylmalonyl-CoA => (R)-Methylmalonyl-CoA. (R)-Methylmalonyl-CoA <=> (S)-Methylmalonyl-CoA (R02765, EC 5.1.99.1). Catalysed by methylmalonyl-CoA/ethylmalonyl-CoA epimerase: H175_ch1803.
* Crotonoyl-CoA <=> (S)-3-Hydroxybutanoyl-CoA. (S)-3-Hydroxybutanoyl-CoA <=> Crotonoyl-CoA + H2O (R03026, EC 4.2.1.150). Catalysed by short-chain-enoyl-CoA hydratase: H175_ch2513.
* (S)-3-Hydroxybutanoyl-CoA <=> Acetoacetyl-CoA. (S)-3-Hydroxybutanoyl-CoA + NAD+ <=> Acetoacetyl-CoA + NADH + H+ (R01975, EC 1.1.1.35). Catalysed by 3-hydroxyacyl-CoA dehydrogenase: H175_ch5148.
* Acetoacetyl-CoA <=> Acetyl-CoA. 2 Acetyl-CoA <=> CoA + Acetoacetyl-CoA (R00238, EC 2.3.1.9). Catalysed by acetyl-CoA C-acetyltransferase: H175_ch3632, H175_ch4095, H175_ch5473.
* Acetoacetyl-CoA <=> (R)-3-Hydroxybutanoyl-CoA. (R)-3-Hydroxybutanoyl-CoA + NADP+ <=> Acetoacetyl-CoA + NADPH + H+ (R01977, EC 1.1.1.36). Catalysed by acetoacetyl-CoA reductase: H175_ch1261.
* (R)-3-Hydroxybutanoyl-CoA <=> Crotonoyl-CoA. (R)-3-Hydroxybutanoyl-CoA <=> Crotonoyl-CoA + H2O (R03027, EC 4.2.1.55). Catalysed by 3-hydroxybutyryl-CoA dehydratase: H175_ch1257, H175_ch3248.
* (2S)-Ethylmalonyl-CoA <=> (2R)-Ethylmalonyl-CoA (R09979, EC 5.1.99.1). Catalysed by methylmalonyl-CoA/ethylmalonyl-CoA epimerase: H175_ch1803.
* Hydrogen peroxide => Oxygen. 2 Hydrogen peroxide <=> Oxygen + 2 H2O (R00009, EC 1.11.1.6). Catalysed by catalase: H175_ch0826, H175_ch1105, H175_ch3056, H175_ch4882.
* Glycine => L-Serine. 5,10-Methylenetetrahydrofolate + Glycine + H2O <=> Tetrahydrofolate + L-Serine (R00945, EC 2.1.2.1). Catalysed by glycine hydroxymethyltransferase: H175_ch5445.
* (S)-Malate <=> Pyruvate. (S)-Malate + NAD+ <=> Pyruvate + CO2 + NADH + H+ (R00214, EC 1.1.1.38). Catalysed by malate dehydrogenase (oxaloacetate-decarboxylating): H175_ch0504, H175_ch1698, H175_ch4697.
* Acetate => Acetyl-CoA. ATP + Acetate + CoA <=> AMP + Diphosphate + Acetyl-CoA (R00235, EC 6.2.1.1). Catalysed by acetyl-CoA synthetase: H175_ch2515, H175_ch4742, H175_ch4760.
* Formate + Tetrahydrofolate => 10-Formyltetrahydrofolate. Tetrahydrofolate + Formate + ATP <=> ADP + Orthophosphate + 10-Formyltetrahydrofolate (R00943, EC 6.3.4.3). Catalysed by formate--tetrahydrofolate ligase: H175_ch2081.
* Propanoyl-CoA => Propenoyl-CoA. Electron-transferring flavoprotein + Propanoyl-CoA <=> Reduced electron-transferring flavoprotein + Propenoyl-CoA (R04432, EC 1.3.8.1). Catalysed by butyryl-CoA dehydrogenase: H175_ch5470.
* Glycerone => Glycerone phosphate. ATP + Glycerone <=> ADP + Glycerone phosphate (R01011, EC 2.7.1.29). Catalysed by triose/dihydroxyacetone kinase / FAD-AMP lyase (cyclizing): H175_ch0925.
* Oxaloacetate => Phosphoenolpyruvate. ATP + Oxaloacetate <=> ADP + Phosphoenolpyruvate + CO2 (R00341, EC 4.1.1.49). Catalysed by phosphoenolpyruvate carboxykinase (ATP): H175_ch4867.
* Pyruvate => Acetyl-CoA. Pyruvate + CoA + NAD+ <=> Acetyl-CoA + CO2 + NADH + H+ (R00209, EC 1.2.1.104). Catalysed by pyruvate dehydrogenase E1 component subunit alpha: H175_ch4040; pyruvate dehydrogenase E1 component subunit beta: H175_ch4039; dihydrolipoyl dehydrogenase: H175_ch2814, H175_ch4037, H175_ch4245; pyruvate dehydrogenase E2 component (dihydrolipoyllysine-residue acetyltransferase): H175_ch2815, H175_ch4038.
* Butanoyl-CoA => Crotonoyl-CoA. Butanoyl-CoA + FAD <=> FADH2 + Crotonoyl-CoA (R01175, EC 1.3.8.1). Catalysed by butyryl-CoA dehydrogenase: H175_ch5470.
* (S)-3-Hydroxybutanoyl-CoA <=> Acetoacetyl-CoA. (S)-3-Hydroxybutanoyl-CoA + NADP+ <=> Acetoacetyl-CoA + NADPH + H+ (R01976, EC 1.1.1.157). Catalysed by 3-hydroxybutyryl-CoA dehydrogenase: H175_233p043, H175_ch5472.
* D-Glyceraldehyde 3-phosphate => 3-Phospho-D-glycerate. D-Glyceraldehyde 3-phosphate + NADP+ + H2O <=> 3-Phospho-D-glycerate + NADPH + H+ (R01058, EC 1.2.1.9). Catalysed by glyceraldehyde-3-phosphate dehydrogenase (NADP+): H175_ch0831.
* 2-Oxoglutarate => Succinyl-CoA. 2-Oxoglutarate + CoA + NAD+ <=> Succinyl-CoA + CO2 + NADH + H+ (R08549, EC 1.2.1.105). Catalysed by 2-oxoglutarate dehydrogenase E1 component: H175_ch1207; dihydrolipoyl dehydrogenase: H175_ch2814, H175_ch4037, H175_ch4245; 2-oxoglutarate dehydrogenase E2 component (dihydrolipoamide succinyltransferase): H175_ch1206.
* alpha-D-Glucose 6-phosphate <=> beta-D-Fructose 6-phosphate (R02740, EC 5.3.1.9). Catalysed by glucose-6-phosphate isomerase: H175_ch4984.
* L-Serine => Ammonia + Pyruvate. L-Serine <=> Pyruvate + Ammonia (R00220, EC 4.3.1.17). Catalysed by L-serine dehydratase: H175_328p161, H175_ch4220.
* Ammonia => Carbamoyl phosphate. ATP + Ammonia + HCO3- <=> ADP + Carbamoyl phosphate + H2O (R00150, EC 2.7.2.2). Catalysed by carbamate kinase: H175_ch0353.
* Formate => CO2. Formate + NAD+ <=> H+ + CO2 + NADH (R00519, EC 1.17.1.9). Catalysed by formate dehydrogenase major subunit: H175_ch0515, H175_ch3575.
* D-Gluconic acid => 6-Phospho-D-gluconate. ATP + D-Gluconic acid <=> ADP + 6-Phospho-D-gluconate (R01737, EC 2.7.1.12). Catalysed by gluconokinase: H175_ch2223.
* Formamide => Formate + Ammonia. Formamide + H2O <=> Formate + Ammonia (R00524, EC 3.5.1.49). Catalysed by formamidase: H175_ch4005.
* Links beta-D-Glucose and D-Glucono-1,5-lactone. beta-D-Glucose + NAD+ <=> D-Glucono-1,5-lactone + NADH + H+ (R01520, EC 1.1.1.47). Catalysed by glucose 1-dehydrogenase: H175_ch4816.
* Links beta-D-Glucose and D-Glucono-1,5-lactone. beta-D-Glucose + NADP+ <=> D-Glucono-1,5-lactone + NADPH + H+ (R01521, EC 1.1.1.47). Catalysed by glucose 1-dehydrogenase: H175_ch4816.

[Modules complete in this genome]
* Cysteine biosynthesis, serine => cysteine (M00021)
* Citrate cycle, first carbon oxidation, oxaloacetate => 2-oxoglutarate (M00010)
* Citrate cycle, second carbon oxidation, 2-oxoglutarate => oxaloacetate (M00011)
* Glyoxylate cycle (M00012)
* Glycolysis, core module involving three-carbon compounds (M00002)
* Pentose phosphate pathway, oxidative phase, glucose-6P => ribulose-5P (M00006)
* Glycolysis (Embden-Meyerhof pathway), glucose => pyruvate (M00001)
* Pentose phosphate pathway, non-oxidative phase, fructose-6P => ribose-5P (M00007)
* Citrate cycle (TCA cycle, Krebs cycle) (M00009)
* Glycine cleavage system (M00621)
* Phosphate acetyltransferase-acetate kinase pathway, acetyl-CoA => acetate (M00579)
* Pyruvate oxidation, pyruvate => acetyl-CoA (M00307)
* Methylcitrate cycle (M00982)
